One subsystem of 1916227.0 (lanl/friendlyNets), a genome-scale metabolic model of Candidatus Gastranaerophilales bacterium HUM_14: 13 reactions and 8 genes.
The model file names no subsystems; reactions are grouped by the subsystem or pathway that their identifiers have in BiGG, VMH, KEGG or MetaCyc, so a group may be only a fragment of its pathway.

reaction | equation | compartment | EC | gene rule | PMID
L-aspartate-4-semialdehyde hydro-lyase [adding pyruvate and cyclizing; (2S,4S)-4-hydroxy-2,3,4,5-tetrahydrodipicolinate-forming] | Pyruvate + L-Aspartate4-semialdehyde ⇌ (2S,4S)-4-Hydroxy-2,3,4,5-tetrahydrodipicolinate + H2O + H+ | cytosol | 4.3.3.7 | DAB06490.1 | -
2,3,4,5-tetrahydrodipicolinate:NADP+ 4-oxidoreductase | H2O + NADP + tetrahydrodipicolinate ⇌ NADPH + H+ + (2S,4S)-4-Hydroxy-2,3,4,5-tetrahydrodipicolinate | cytosol | - | DAB06000.1 | -
2,3,4,5-tetrahydrodipicolinate:NAD+ 4-oxidoreductase | H2O + NAD + tetrahydrodipicolinate ⇌ NADH + H+ + (2S,4S)-4-Hydroxy-2,3,4,5-tetrahydrodipicolinate | cytosol | 1.17.1.8 | DAB06000.1 | -
rxn03012 | L-2-Amino-6-oxopimelate → H2O + H+ + tetrahydrodipicolinate | cytosol | 3.5.99.- | - | -
2,3,4,5-Tetrahydrodipicolinate:NADP+ oxidoreductase | NADP + tetrahydrodipicolinate ⇌ NADPH + H+ + Dihydrodipicolinate | cytosol | 1.3.1.26 | DAB06000.1 | -
Acetyl-CoA:L-2,3,4,5-tetrahydrodipicolinate N2-acetyltransferase | H2O + Acetyl-CoA + tetrahydrodipicolinate → CoA + L-2-Acetamido-6-oxopimelate | cytosol | 2.3.1.89 | - | -
Acetyl-L,L-diaminopimelate aminotransferase | L-2-Acetamido-6-oxopimelate + L-Glutamate → N-acetyl-LL-2,6-diaminopimelate + 2-Oxoglutarate | cytosol | 2.6.1.- | - | -
LL-2,6-diaminoheptanedioate:2-oxoglutarate aminotransferase | 2-Oxoglutarate + LL-2,6-Diaminopimelate → tetrahydrodipicolinate + H2O + L-Glutamate + H+ | cytosol | 2.6.1.83 | DAB07359.1 | -
N6-Acetyl-LL-2,6-diaminoheptanedioate amidohydrolase | H2O + N-acetyl-LL-2,6-diaminopimelate → Acetate + LL-2,6-Diaminopimelate | cytosol | 3.5.1.47 | - | -
LL-2,6-Diaminoheptanedioate 2-epimerase | LL-2,6-Diaminopimelate ⇌ meso-2,6-Diaminopimelate | cytosol | 5.1.1.7 | DAB06480.1 | -
UDP-N-acetylmuramoyl-L-alanyl-D-glutamate:(L)-meso-2,6-diaminoheptanedioate gamma-ligase (ADP-forming) | UDP-N-acetylmuramoyl-L-alanyl-D-glutamate + ATP + meso-2,6-Diaminopimelate → ADP + Phosphate + H+ + UDP-N-acetylmuramoyl-L-alanyl-D-gamma-glutamyl-meso-2-6-diaminopimelate | cytosol | 6.3.2.13 | DAB05129.1 | -
UDP-N-acetylmuramoyl-L-alanyl-D-glutamyl-meso-2,6-diaminoheptanedioate:D-alanyl-D-alanine ligase(ADP-forming) | ATP + Ala-Ala + UDP-N-acetylmuramoyl-L-alanyl-D-gamma-glutamyl-meso-2-6-diaminopimelate → ADP + Phosphate + H+ + UDP-N-acetylmuramoyl-L-alanyl-D-glutamyl-6-carboxy-L-lysyl-D-alanyl- D-alanine | cytosol | 6.3.2.10, 6.3.2.15 | DAB04954.1 or DAB04965.1 | -
meso-2,6-diaminoheptanedioate carboxy-lyase (L-lysine-forming) | H+ + meso-2,6-Diaminopimelate → CO2 + L-Lysine | cytosol | 4.1.1.20 | DAB06029.1 | -

Subsystem: Lysine biosynthesis